Generated from BioCyc Pathway/Genome Database (bernardnguyen/RetSynth): PWY-5303, PWY-5304
Organism: an organism or community that the file does not name
42 reactions and 4 genes.

1. 1.8.5.2-RXN-S2O3/CPD-9849//CPD-14/CPD-18075.32.
   2 thiosulfate + II-dihydromenaquinone-9 → tetrathionate + II-dihydromenaquinol-9  (CCO-CYTOSOL)
   Genes: G-9552 and G-9553

2. RXN-16432, EC 2.8.1.-
   2 a [DsrE3A thiosulfate-carrier protein]-L-cysteine + tetrathionate + an oxidized electron acceptor → 2 a [DsrE3A thiosulfate-carrier protein]-L-cysteine-S-thiosulfonate + a reduced electron acceptor  (CCO-CYTOSOL)
   Genes: Mcup_0681

3. RXN-16433, EC 2.8.1.-
   a [DsrE3A thiosulfate-carrier protein]-L-cysteine-S-thiosulfonate + a [TusA]-L-cysteine → a [TusA]-L-cysteine-S-thiosulfonate + a [DsrE3A thiosulfate-carrier protein]-L-cysteine  (CCO-CYTOSOL)
   Genes: Mcup_1722

4. RXN-17802
   a [TusA]-L-cysteine-S-thiosulfonate + 3 H2O + an oxidized electron acceptor → a [TusA]-L-cysteine + 2 sulfite + 3 H+ + a reduced electron acceptor  (CCO-CYTOSOL)

5. 1.8.5.2-RXN-S2O3/CPD-9728//CPD-14/REDUCED-MENAQUINONE.42.
   2 thiosulfate + menaquinone-8 → tetrathionate + menaquinol-8  (CCO-CYTOSOL)
   Genes: G-9552 and G-9553

6. 1.8.5.2-RXN-S2O3/CPD-9718//CPD-14/CPD-12125.32.
   2 thiosulfate + menaquinone-7 → tetrathionate + menaquinol-7  (CCO-CYTOSOL)
   Genes: G-9552 and G-9553

7. 1.8.5.2-RXN-S2O3/CPD-9719//CPD-14/CPD-12127.32.
   2 thiosulfate + menaquinone-10 → tetrathionate + menaquinol-10  (CCO-CYTOSOL)
   Genes: G-9552 and G-9553

8. 1.8.5.2-RXN-S2O3/CPD-9720//CPD-14/CPD-12126.32.
   2 thiosulfate + menaquinone-9 → tetrathionate + menaquinol-9  (CCO-CYTOSOL)
   Genes: G-9552 and G-9553

9. 1.8.5.2-RXN-S2O3/CPD-9721//CPD-14/CPD-12130.32.
   2 thiosulfate + menaquinone-13 → tetrathionate + menaquinol-13  (CCO-CYTOSOL)
   Genes: G-9552 and G-9553

10. 1.8.5.2-RXN-S2O3/CPD-9722//CPD-14/CPD-12129.32.
   2 thiosulfate + menaquinone-12 → tetrathionate + menaquinol-12  (CCO-CYTOSOL)
   Genes: G-9552 and G-9553

11. 1.8.5.2-RXN-S2O3/CPD-9723//CPD-14/CPD-12128.32.
   2 thiosulfate + menaquinone-11 → tetrathionate + menaquinol-11  (CCO-CYTOSOL)
   Genes: G-9552 and G-9553

12. 1.8.5.2-RXN-S2O3/CPD-9724//CPD-14/CPD-12124.32.
   2 thiosulfate + menaquinone-6 → tetrathionate + menaquinol-6  (CCO-CYTOSOL)
   Genes: G-9552 and G-9553

13. 1.8.5.2-RXN-S2O3/CPD-9731//CPD-14/CPD-12117.32.
   2 thiosulfate + demethylmenaquinone-7 → tetrathionate + demethylmenaquinol-7  (CCO-CYTOSOL)
   Genes: G-9552 and G-9553

14. 1.8.5.2-RXN-S2O3/CPD-9732//CPD-14/CPD-12116.32.
   2 thiosulfate + demethylmenaquinone-6 → tetrathionate + demethylmenaquinol-6  (CCO-CYTOSOL)
   Genes: G-9552 and G-9553

15. 1.8.5.2-RXN-S2O3/CPD-9733//CPD-14/CPD-12118.32.
   2 thiosulfate + demethylmenaquinone-9 → tetrathionate + demethylmenaquinol-9  (CCO-CYTOSOL)
   Genes: G-9552 and G-9553

16. 1.8.5.2-RXN-S2O3/CPD-9968//CPD-14/CPD-12119.32.
   2 thiosulfate + demethylmenaquinone-10 → tetrathionate + demethylmenaquinol-10  (CCO-CYTOSOL)
   Genes: G-9552 and G-9553

17. 1.8.5.2-RXN-S2O3/CPD-9969//CPD-14/CPD-12120.32.
   2 thiosulfate + demethylmenaquinone-11 → tetrathionate + demethylmenaquinol-11  (CCO-CYTOSOL)
   Genes: G-9552 and G-9553

18. 1.8.5.2-RXN-S2O3/CPD-9970//CPD-14/CPD-12121.32.
   2 thiosulfate + demethylmenaquinone-12 → tetrathionate + demethylmenaquinol-12  (CCO-CYTOSOL)
   Genes: G-9552 and G-9553

19. 1.8.5.2-RXN-S2O3/CPD-9971//CPD-14/CPD-12122.32.
   2 thiosulfate + demethylmenaquinone-13 → tetrathionate + demethylmenaquinol-13  (CCO-CYTOSOL)
   Genes: G-9552 and G-9553

20. 1.8.5.2-RXN-S2O3/DEMETHYLMENAQUINONE//CPD-14/CPD-12115.43.
   2 thiosulfate + demethylmenaquinone-8 → tetrathionate + demethylmenaquinol-8  (CCO-CYTOSOL)
   Genes: G-9552 and G-9553

21. 1.8.5.2-RXN-S2O3/PLASTOQUINONE-9//CPD-14/CPD-12829.39.
   2 thiosulfate + plastoquinone-9 → tetrathionate + plastoquinol-9  (CCO-CYTOSOL)
   Genes: G-9552 and G-9553

22. 1.8.5.2-RXN-S2O3/CPD-9717//CPD-14/CPD-9955.31.
   2 thiosulfate + ubiquinone-7 → tetrathionate + ubiquinol-7  (CCO-CYTOSOL)
   Genes: G-9552 and G-9553

23. 1.8.5.2-RXN-S2O3/CPD0-1118//CPD-14/CPD0-2061.33.
   2 thiosulfate + ubiquinone-1 → tetrathionate + ubiquinol-1  (CCO-CYTOSOL)
   Genes: G-9552 and G-9553

24. 1.8.5.2-RXN-S2O3/CPD0-1464//CPD-14/CPD-15062.33.
   2 thiosulfate + ubiquinone-0 → tetrathionate + ubiquinol-0  (CCO-CYTOSOL)
   Genes: G-9552 and G-9553

25. 1.8.5.2-RXN-S2O3/UBIQUINONE-10//CPD-14/CPD-9958.36.
   2 thiosulfate + ubiquinone-10 → tetrathionate + ubiquinol-10  (CCO-CYTOSOL)
   Genes: G-9552 and G-9553

26. 1.8.5.2-RXN-S2O3/UBIQUINONE-2//CPD-14/QH2.30.
   2 thiosulfate + ubiquinone-2 → tetrathionate + ubiquinol-2  (CCO-CYTOSOL)
   Genes: G-9552 and G-9553

27. 1.8.5.2-RXN-S2O3/UBIQUINONE-6//CPD-14/UBIQUINOL-30.39.
   2 thiosulfate + ubiquinone-6 → tetrathionate + ubiquinol-6  (CCO-CYTOSOL)
   Genes: G-9552 and G-9553

28. 1.8.5.2-RXN-S2O3/UBIQUINONE-8//CPD-14/CPD-9956.35.
   2 thiosulfate + ubiquinone-8 → tetrathionate + ubiquinol-8  (CCO-CYTOSOL)
   Genes: G-9552 and G-9553

29. 1.8.5.2-RXN-S2O3/UBIQUINONE-9//CPD-14/CPD-9957.35.
   2 thiosulfate + ubiquinone-9 → tetrathionate + ubiquinol-9  (CCO-CYTOSOL)
   Genes: G-9552 and G-9553

30. 1.8.5.2-RXN-S2O3/2-METHYL-3-PHYTYL-14-NAPHTHOQUINONE//CPD-14/CPD-12831.59.
   2 thiosulfate + phylloquinone → tetrathionate + phylloquinol  (CCO-CYTOSOL)
   Genes: G-9552 and G-9553

31. 1.8.5.2-RXN-S2O3/CPD-9612//CPD-14/CPD-15301.32.
   2 thiosulfate + caldariellaquinone → tetrathionate + caldariellaquinol  (CCO-CYTOSOL)
   Genes: G-9552 and G-9553

32. 1.8.5.2-RXN-S2O3/CPD-13246//CPD-14/25-DICHLOROHYDROQUINONE.47.
   2 thiosulfate + 2,5-dichloro-p-quinone → tetrathionate + 2,5-dichloro-p-quinol  (CCO-CYTOSOL)
   Genes: G-9552 and G-9553

33. 1.8.5.2-RXN-S2O3/CPD-11655//CPD-14/2-HEXAPRENYL-6-METHOXY-14-BENZOQUINOL.61.
   2 thiosulfate + 2-hexaprenyl-6-methoxy-1,4-benzoquinone → tetrathionate + 2-methoxy-6-all trans-hexaprenyl-2-methoxy-1,4-benzoquinol  (CCO-CYTOSOL)
   Genes: G-9552 and G-9553

34. 1.8.5.2-RXN-S2O3/CPD-11656//CPD-14/2-HEXAPRENYL-3-METHYL-6-METHOXY-14-BENZ.63.
   2 thiosulfate + 2-hexaprenyl-3-methyl-6-methoxy-1,4-benzoquinone → tetrathionate + 6-methoxy-3-methyl-2-all-trans-hexaprenyl-1,4-benzoquinol  (CCO-CYTOSOL)
   Genes: G-9552 and G-9553

35. 1.8.5.2-RXN-S2O3/CPD-11659//CPD-14/CPD-9869.32.
   2 thiosulfate + 2-decaprenyl-6-methoxy-1,4-benzoquinone → tetrathionate + 2-methoxy-6-all trans-decaprenyl-2-methoxy-1,4-benzoquinol  (CCO-CYTOSOL)
   Genes: G-9552 and G-9553

36. 1.8.5.2-RXN-S2O3/CPD-11661//CPD-14/CPD-9870.32.
   2 thiosulfate + 2-nonaprenyl-6-methoxy-1,4-benzoquinone → tetrathionate + 2-methoxy-6-all trans-nonaprenyl-2-methoxy-1,4-benzoquinol  (CCO-CYTOSOL)
   Genes: G-9552 and G-9553

37. 1.8.5.2-RXN-S2O3/CPD-11662//CPD-14/CPD-9872.32.
   2 thiosulfate + 2-nonaprenyl-3-methyl-6-methoxy-1,4-benzoquinone → tetrathionate + 6-methoxy-3-methyl-2-all-trans-nonaprenyl-1,4-benzoquinol  (CCO-CYTOSOL)
   Genes: G-9552 and G-9553

38. 1.8.5.2-RXN-S2O3/CPD-15152//CPD-14/OCTAPRENYL-METHOXY-BENZOQUINONE.55.
   2 thiosulfate + 6-methoxy-2-all-trans-octaprenyl-1,4-benzoquinone → tetrathionate + 2-methoxy-6-all trans-octaprenyl-2-methoxy-1,4-benzoquinol  (CCO-CYTOSOL)
   Genes: G-9552 and G-9553

39. 1.8.5.2-RXN-S2O3/CPD-15153//CPD-14/OCTAPRENYL-METHYL-METHOXY-BENZQ.55.
   2 thiosulfate + 3-methyl-6-methoxy-2-octaprenyl-1,4-benzoquinone → tetrathionate + 6-methoxy-3-methyl-2-all-trans-octaprenyl-1,4-benzoquinol  (CCO-CYTOSOL)
   Genes: G-9552 and G-9553

40. 1.8.5.2-RXN-S2O3/CPD-3766//CPD-14/MENADIOL.31.
   2 thiosulfate + menadione → tetrathionate + menadiol  (CCO-CYTOSOL)
   Genes: G-9552 and G-9553

41. 1.8.5.2-RXN-S2O3/CPD-6947//CPD-14/CPD-12830.32.
   2 thiosulfate + demethylphylloquinone → tetrathionate + demethylphylloquinol  (CCO-CYTOSOL)
   Genes: G-9552 and G-9553

42. 1.8.5.2-RXN-S2O3/CPD-7248//CPD-14/CPD-7249.31.
   2 thiosulfate + 6-decylubiquinone → tetrathionate + 6-decylubiquinol  (CCO-CYTOSOL)
   Genes: G-9552 and G-9553

Genes: Mcup_0681, G-9552, G-9553, Mcup_1722